One subsystem of EMBL GEMs Actinomyces radingae DSM 9169, a genome-scale metabolic model of Actinomyces radingae DSM 9169: 6 reactions and 4 genes.
The model file names no subsystems; reactions are grouped by the subsystem or pathway that their identifiers have in BiGG, VMH, KEGG or MetaCyc, so a group may be only a fragment of its pathway.

1. Alanyl aminopeptidase (cys-gly), EC 3.4.13.18
   Cys-Gly + H2O -> L-Cysteine + Glycine  (cytosol)
   Genes: WP_070727176.1

2. 3',5'-bisphosphate nucleotidase, EC 3.1.3.7
   H2O + Adenosine 3',5'-bisphosphate -> AMP + Phosphate  (cytosol)

3. Sulfate adenyltransferase, EC 2.7.7.4
   ATP + GTP + H2O + Sulfate -> Adenosine 5'-phosphosulfate + GDP + Phosphate + Diphosphate  (cytosol)
   Genes: WP_058237169.1

4. Adenylyl-sulfate kinase, EC 2.7.1.25
   Adenosine 5'-phosphosulfate + ATP -> ADP + H+ + 3'-Phosphoadenylyl sulfate  (cytosol)

5. Serine O-acetyltransferase, EC 2.3.1.30
   Acetyl-CoA + L-Serine <-> O-Acetyl-L-serine + CoA  (cytosol)
   Genes: WP_058236943.1

6. Cysteine synthase, EC 2.5.1.65
   O-Acetyl-L-serine + Hydrogen sulfide -> Acetate + L-Cysteine + H+  (cytosol)
   Genes: WP_092648653.1

Subsystem: Cysteine Metabolism